EMBL GEMs Reyranella massiliensis 521: Purine and Pyrimidine Biosynthesis
Organism: Reyranella massiliensis 521
21 reactions and 26 genes.
The model file names no subsystems; reactions are grouped by the subsystem or pathway that their identifiers have in BiGG, VMH, KEGG or MetaCyc, so a group may be only a fragment of its pathway.

- L-Aspartate + GTP + IMP → N6-(1,2-Dicarboxyethyl)-AMP + GDP + 2 H+ + Phosphate in the cytosol. Adenylosuccinate synthase (EC 6.3.4.4), encoded by WP_020696683.1.
- N6-(1,2-Dicarboxyethyl)-AMP ⇌ AMP + Fumarate in the cytosol. Adenylsuccinate lyase (EC 4.3.2.2), encoded by WP_020694696.1.
- (S)-2-[5-Amino-1-(5-phospho-D-ribosyl)imidazole-4-carboxamido]succinate ⇌ 5-Amino-1-(5-Phospho-D-ribosyl)imidazole-4-carboxamide + Fumarate in the cytosol. Adenylosuccinate lyase (EC 4.3.2.2), encoded by WP_020694696.1.
- 10-Formyltetrahydrofolate + 5-Amino-1-(5-Phospho-D-ribosyl)imidazole-4-carboxamide ⇌ 5-Formamido-1-(5-phospho-D-ribosyl)imidazole-4-carboxamide + 5,6,7,8-Tetrahydrofolate in the cytosol. Phosphoribosylaminoimidazolecarboxamide formyltransferase (EC 2.1.2.3), encoded by WP_020698758.1.
- H2O + IMP ⇌ 5-Formamido-1-(5-phospho-D-ribosyl)imidazole-4-carboxamide in the cytosol. IMP cyclohydrolase (EC 3.5.4.10), encoded by WP_020698758.1.
- 10-Formyltetrahydrofolate + N1-(5-Phospho-D-ribosyl)glycinamide ⇌ N2-Formyl-N1-(5-phospho-D-ribosyl)glycinamide + H+ + 5,6,7,8-Tetrahydrofolate in the cytosol. Phosphoribosylglycinamide formyltransferase (EC 2.1.2.2), encoded by WP_020696315.1.
- ATP + N2-Formyl-N1-(5-phospho-D-ribosyl)glycinamide + L-Glutamine + H2O → ADP + 2-(Formamido)-N1-(5-phospho-D-ribosyl)acetamidine + L-Glutamate + H+ + Phosphate in the cytosol. Phosphoribosylformylglycinamidine synthase (EC 6.3.5.3), encoded by WP_020694686.1 or WP_086002711.1.
- ATP + 2-(Formamido)-N1-(5-phospho-D-ribosyl)acetamidine → ADP + 5-amino-1-(5-phospho-D-ribosyl)imidazole + 2 H+ + Phosphate in the cytosol. Phosphoribosylaminoimidazole synthase (EC 6.3.3.1), encoded by WP_020696314.1.
- (S)-Dihydroorotate + Fumarate → Orotate + Succinate in the cytosol. Fumarate dependent DHORD (EC 1.3.98.1), no gene assigned.
- Orotidine 5'-phosphate + Diphosphate ⇌ Orotate + 5-Phospho-alpha-D-ribose 1-diphosphate in the cytosol. Orotate phosphoribosyltransferase (EC 2.4.2.10), encoded by WP_020695245.1.
- L-Glutamine + H2O + 5-Phospho-alpha-D-ribose 1-diphosphate → L-Glutamate + Diphosphate + 5-Phospho-beta-D-ribosylamine in the cytosol. Glutamine phosphoribosyldiphosphate amidotransferase (EC 2.4.2.14), encoded by WP_043283734.1.
- ATP + Glycine + 5-Phospho-beta-D-ribosylamine ⇌ ADP + N1-(5-Phospho-D-ribosyl)glycinamide + H+ + Phosphate in the cytosol. Phosphoribosylglycinamide synthase (EC 6.3.4.13), encoded by WP_020694429.1 or WP_020696314.1.
- ATP + Formate + N1-(5-Phospho-D-ribosyl)glycinamide → ADP + N2-Formyl-N1-(5-phospho-D-ribosyl)glycinamide + H+ + Phosphate in the cytosol. GAR transformylase-T (EC 2.1.2.-), encoded by WP_020698759.1.
- L-Aspartate + Carbamoyl phosphate → N-Carbamoyl-L-aspartate + H+ + Phosphate in the cytosol. Aspartate carbamoyltransferase (EC 2.1.3.2), encoded by WP_051150123.1.
- (S)-Dihydroorotate + H2O ⇌ N-Carbamoyl-L-aspartate + H+ in the cytosol. Dihydroorotase (EC 3.5.2.3), encoded by WP_020694522.1 or WP_020696266.1 or WP_020698323.1.
- ATP + L-Glutamine + H2O + UTP → ADP + CTP + L-Glutamate + 2 H+ + Phosphate in the cytosol. CTP synthase (glutamine) (EC 6.3.4.2), encoded by WP_020696027.1 or WP_043284267.1.
- H2O + IMP + NAD+ → H+ + NADH + Xanthosine 5'-phosphate in the cytosol. IMP dehydrogenase (EC 1.1.1.205), encoded by WP_020695462.1 or WP_020698445.1 or WP_020699318.1 or WP_043283502.1.
- ATP + Ammonium + Xanthosine 5'-phosphate → AMP + GMP + 2 H+ + Diphosphate in the cytosol. GMP synthase (EC 6.3.5.2), encoded by WP_020694960.1 or WP_020695466.1.
- ATP + L-Glutamine + H2O + Xanthosine 5'-phosphate → AMP + L-Glutamate + GMP + 2 H+ + Diphosphate in the cytosol. GMP synthase (EC 6.3.5.2), encoded by WP_020694960.1 or WP_020695466.1.
- H+ + Orotidine 5'-phosphate → CO2 + UMP in the cytosol. Orotidine-5'-phosphate decarboxylase (EC 4.1.1.23), encoded by WP_020699471.1.
- 5-amino-1-(5-phospho-D-ribosyl)imidazole-4-carboxylate + L-Aspartate + ATP → (S)-2-[5-Amino-1-(5-phospho-D-ribosyl)imidazole-4-carboxamido]succinate + ADP + H+ + Phosphate in the cytosol. Phosphoribosylaminoimidazolesuccinocarboxamide synthase (EC 6.3.2.6), encoded by WP_020694688.1 or WP_020699381.1.